# De Novo Triacylglycerol Biosynthesis TG(18:0/18:3(6Z,9Z,12Z)/18:3(9Z,12Z,15Z)) (SMP0074638, PW075654)

Organism: Bos taurus
Category: Metabolic

## Summary
A triglyceride (TG, triacylglycerol, TAG, or triacylglyceride) is an ester derived from glycerol and three fatty acids. Triglycerides are the main constituents of body fat in humans and other animals, as well as vegetable fat. They are also present in the blood to enable the bidirectional transference of adipose fat and blood glucose from the liver, and are a major component of human skin oils (Wikipedia). De novo biosynthesis of triglycerides is also known as the phosphatidic acid pathway, and it is mainly associated with the liver and adipose tissue. All membrane-localized enzymes are coloured dark green in the image. First, dihydroxyacetone phosphate (or glycerone phosphate) from glycolysis is used by the cytosolic enzyme glycerol-3-phosphate dehydrogenase [NAD(+)] to synthesize sn-glycerol 3-phosphate. Second, the mitochondrial outer membrane enzyme glycerol-3-phosphate acyltransferase esterifies an acyl-group to the sn-1 position of sn-glycerol 3-phosphate to form 1-acyl-sn-glycerol 3-phosphate (lysophosphatidic acid or LPA). The next three steps are localized to the endoplasmic reticulum membrane. The enzyme 1-acyl-sn-glycerol-3-phosphate acyltransferase converts LPA into phosphatidic acid (1,2-diacyl-sn-glycerol 3-phosphate) by esterifying an acyl-group to the sn-2 position of the glycerol backbone. Next, magnesium-dependent phosphatidate phosphatase catalyzes the conversion of phosphatidic acid into diacylglycerol. Last, the enzyme diacylglycerol O-acyltransferase synthesizes triacylglycerol from diacylglycerol and a fatty acyl-CoA.

## Reactions and transport
1. NADH + Dihydroxyacetone phosphate + Hydrogen Ion => NAD + Glycerol 3-phosphate; enzyme: Glycerol-3-phosphate dehydrogenase [NAD(+)], cytoplasmic (GPD1)
2. Stearoyl-CoA + Glycerol 3-phosphate => Coenzyme A + LPA(18:0/0:0); enzyme: Dihydroxyacetone phosphate acyltransferase (GNPAT)
3. Transport: LPA(18:0/0:0) [Mitochondrial Outer Membrane] => LPA(18:0/0:0) [Endoplasmic Reticulum Membrane]
4. LPA(18:0/0:0) + gamma-Linolenoyl-CoA => Coenzyme A + PA(18:0/18:3(6Z,9Z,12Z)); enzyme: 1-acyl-sn-glycerol-3-phosphate acyltransferase alpha (AGPAT1)
5. PA(18:0/18:3(6Z,9Z,12Z)) + Water => DG(18:0/18:3(6Z,9Z,12Z)/0:0) + Phosphate; enzyme: Lipin 1 (LPIN1)
6. DG(18:0/18:3(6Z,9Z,12Z)/0:0) + alpha-Linolenoyl-CoA => Coenzyme A + TG(18:0/18:3(6Z,9Z,12Z)/18:3(9Z,12Z,15Z)); enzyme: Diacylglycerol O-acyltransferase 1 (DGAT1)

## Linked pathways
Glycolysis via Dihydroxyacetone phosphate

## Proteins
Glycerol-3-phosphate dehydrogenase [NAD(+)], cytoplasmic (GPD1, Q5EA88); Dihydroxyacetone phosphate acyltransferase (GNPAT, A4IF87); Lipin 1 (LPIN1, E1BPE8); Diacylglycerol O-acyltransferase 1 (DGAT1, Q8MK44); 1-acyl-sn-glycerol-3-phosphate acyltransferase alpha (AGPAT1, Q95JH2)

## Metabolites
Coenzyme A; DG(18:0/18:3(6Z,9Z,12Z)/0:0); Dihydroxyacetone phosphate; Glycerol 3-phosphate; Hydrogen Ion; LPA(18:0/0:0); NAD; NADH; PA(18:0/18:3(6Z,9Z,12Z)); Phosphate; Stearoyl-CoA; TG(18:0/18:3(6Z,9Z,12Z)/18:3(9Z,12Z,15Z)); Water; alpha-Linolenoyl-CoA; gamma-Linolenoyl-CoA